G61_carveme (liaochen1988/Deep_learning_metabolomics_Sergei): Transport
Organism: an organism or community that the file does not name
97 reactions and 67 genes.
The model file names no subsystems; reactions are grouped by the subsystem or pathway that their identifiers have in BiGG, VMH, KEGG or MetaCyc, so a group may be only a fragment of its pathway.

- 2-Oxobutanoate [extracellular space] <=> 2-Oxobutanoate [cytosol]. 2-Oxobutanoate transport (transport mechanism unknown - evidence from biolog data), no gene assigned.
- 3 methylbutanoic acid [cytosol] + H+ [cytosol] <=> 3 methylbutanoic acid [extracellular space] + H+ [extracellular space]. 3 methylbutanoic acid transport H symport, no gene assigned.
- 4-Hydroxy-benzyl alcohol [extracellular space] <=> 4-Hydroxy-benzyl alcohol [cytosol]. MNXR68734, no gene assigned.
- L Arabinitol [extracellular space] <=> L Arabinitol [cytosol]. L arabinitol transport via passive diffusion, no gene assigned. MetaNetX MNXR95190.
- Acetate [cytosol] + H+ [extracellular space] => Acetate [extracellular space] + H+ [cytosol]. Acetate reversible transport via proton symport, no gene assigned.
- Adenosine [extracellular space] + H+ [extracellular space] => Adenosine [cytosol] + H+ [cytosol]. Adenosine transport in via proton symport, encoded by GCOGNHGI_01000. Rhea 29987, 29988; MetaNetX MNXR95461.
- L-Alanine [extracellular space] + ATP [cytosol] + H2O [cytosol] => ADP [cytosol] + L-Alanine [cytosol] + H+ [cytosol] + Phosphate [cytosol]. L-alanine transport via ABC system, encoded by GCOGNHGI_01510 and GCOGNHGI_01511 and GCOGNHGI_01512 and GCOGNHGI_01513 and GCOGNHGI_01514. MetaNetX MNXR95703.
- Arbutin 6-phosphate [extracellular space] <=> Arbutin 6-phosphate [cytosol]. ARBT6Pt, no gene assigned.
- Arbutin [extracellular space] + Phosphoenolpyruvate [cytosol] => Arbutin 6-phosphate [cytosol] + Pyruvate [cytosol]. Arbutin transport via PEPPyr PTS, encoded by GCOGNHGI_01216 and GCOGNHGI_01431. Rhea 34943, 34944; MetaNetX MNXR95932.
- L-Arabinose [extracellular space] + ATP [cytosol] + H2O [cytosol] => ADP [cytosol] + L-Arabinose [cytosol] + H+ [cytosol] + Phosphate [cytosol]. L-arabinose transport via ABC system (EC 3.6.3.17), encoded by GCOGNHGI_01487 and GCOGNHGI_01553 and GCOGNHGI_02051. MetaNetX MNXR95935.
- L-Arabinose [extracellular space] + H+ [extracellular space] => L-Arabinose [cytosol] + H+ [cytosol]. L-arabinose transport via proton symport, encoded by GCOGNHGI_00381. MetaNetX MNXR95936.
- ATP [cytosol] + Calcium [cytosol] + H2O [cytosol] => ADP [cytosol] + Calcium [extracellular space] + H+ [cytosol] + Phosphate [cytosol]. Calcium efflux  via ABC system (EC 3.6.3.8), encoded by GCOGNHGI_02006. Rhea 18105, 18106; MetaNetX MNXR96435.
- ATP [cytosol] + Cadmium [cytosol] + H2O [cytosol] => ADP [cytosol] + Cadmium [extracellular space] + H+ [cytosol] + Phosphate [cytosol]. Cadmium transport out via ABC system (EC 3.6.3.3, 3.6.3.46), encoded by GCOGNHGI_01097. Rhea 12132, 12133; MetaNetX MNXR96495.
- Cadmium [cytosol] + H+ [extracellular space] + Potassium [extracellular space] => Cadmium [extracellular space] + H+ [cytosol] + Potassium [cytosol]. Cadminum transport out via antiport, encoded by GCOGNHGI_00277. MetaNetX MNXR96498.
- Potassium [extracellular space] <=> Potassium [cytosol]. Potassium transport via uniport (facilitated diffusion), encoded by GCOGNHGI_00082. Rhea 29463, 29464; MetaNetX MNXR100950.
- CoA [extracellular space] <=> CoA [cytosol]. COAt, no gene assigned. MetaNetX MNXR96815.
- ATP [cytosol] + Co2+ [extracellular space] + H2O [cytosol] => ADP [cytosol] + Co2+ [cytosol] + H+ [cytosol] + Phosphate [cytosol]. Cobalt transport via ABC system, encoded by GCOGNHGI_00682. Rhea 32779, 32780; MetaNetX MNXR96862.
- Cytosine [extracellular space] + H+ [extracellular space] => Cytosine [cytosol] + H+ [cytosol]. Cytosine transport in via proton symport, encoded by GCOGNHGI_01000. Rhea 29935, 29936; MetaNetX MNXR96929.
- ATP [cytosol] + L-Cystathionine [extracellular space] + H2O [cytosol] => ADP [cytosol] + L-Cystathionine [cytosol] + H+ [cytosol] + Phosphate [cytosol]. L cystine transport via ABC system, no gene assigned. MetaNetX MNXR97023.
- Chloride [extracellular space] <=> Chloride [cytosol]. Major Facilitator(MFS) TCDB:2.A.1.14.6, no gene assigned. Rhea 29823, 29824; MetaNetX MNXR96797.
- ATP [cytosol] + Copper [cytosol] + H2O [cytosol] => ADP [cytosol] + Copper [extracellular space] + H+ [cytosol] + Phosphate [cytosol]. Copper export via ATPase (EC 3.6.3.4), encoded by GCOGNHGI_01097 or GCOGNHGI_01890. Rhea 10376, 10377; MetaNetX MNXR96950.
- D-Alanine [extracellular space] + H+ [extracellular space] => D-Alanine [cytosol] + H+ [cytosol]. D-alanine transport via proton symport, encoded by GCOGNHGI_01135. Rhea 28903, 28904; MetaNetX MNXR97135.
- Dodecanoate (n-C12:0) [periplasm] + H+ [periplasm] => Dodecanoate (n-C12:0) [cytosol] + H+ [cytosol]. Dodecanoate transport via proton symport, no gene assigned. MetaNetX MNXR97210.
- Dextrin [extracellular space] + H+ [extracellular space] => Dextrin [cytosol] + H+ [cytosol]. Dextrin transport in via proton symport, no gene assigned. MetaNetX MNXR97260.
- Ala L asp L [extracellular space] + ATP [cytosol] + H2O [cytosol] => ADP [cytosol] + Ala L asp L [cytosol] + H+ [cytosol] + Phosphate [cytosol]. Dipeptide transport via ABC system  ala asp, encoded by GCOGNHGI_00220 and GCOGNHGI_00221 and GCOGNHGI_00222 and GCOGNHGI_01559. Rhea 37263, 37264; MetaNetX MNXR97467.
- ATP [cytosol] + Gly glu L [extracellular space] + H2O [cytosol] => ADP [cytosol] + Gly glu L [cytosol] + H+ [cytosol] + Phosphate [cytosol]. Dipeptide transport via ABC system  gly glu, encoded by GCOGNHGI_00220 and GCOGNHGI_00221 and GCOGNHGI_00222 and GCOGNHGI_01559. MetaNetX MNXR97468.
- ATP [cytosol] + H2O [cytosol] + Met L ala L C8H16N2O3S [extracellular space] => ADP [cytosol] + H+ [cytosol] + Met L ala L C8H16N2O3S [cytosol] + Phosphate [cytosol]. Dipeptide transport via ABC system  met ala, encoded by GCOGNHGI_00220 and GCOGNHGI_00221 and GCOGNHGI_00222 and GCOGNHGI_01559. MetaNetX MNXR97470.
- ATP [cytosol] + Gly asp L [extracellular space] + H2O [cytosol] => ADP [cytosol] + Gly asp L [cytosol] + H+ [cytosol] + Phosphate [cytosol]. Dipeptide transport via ABC system  gly asp, encoded by GCOGNHGI_00220 and GCOGNHGI_00221 and GCOGNHGI_00222 and GCOGNHGI_01559. MetaNetX MNXR142734.
- ATP [cytosol] + Gly pro L C7H12N2O3 [extracellular space] + H2O [cytosol] => ADP [cytosol] + Gly pro L C7H12N2O3 [cytosol] + H+ [cytosol] + Phosphate [cytosol]. Dipeptide transport via ABC system  gly pro L, encoded by GCOGNHGI_00220 and GCOGNHGI_00221 and GCOGNHGI_00222 and GCOGNHGI_01559. MetaNetX MNXR97472.
- ATP [cytosol] + Cys Gly [extracellular space] + H2O [cytosol] => ADP [cytosol] + Cys Gly [cytosol] + H+ [cytosol] + Phosphate [cytosol]. Dipeptide transport via ABC system  cgly, encoded by GCOGNHGI_00220 and GCOGNHGI_00221 and GCOGNHGI_00222 and GCOGNHGI_01559. MetaNetX MNXR96656.
- Ala L glu L [extracellular space] + ATP [cytosol] + H2O [cytosol] => ADP [cytosol] + Ala L glu L [cytosol] + H+ [cytosol] + Phosphate [cytosol]. Dipeptide transport via ABC system  ala glu, encoded by GCOGNHGI_00220 and GCOGNHGI_00221 and GCOGNHGI_00222 and GCOGNHGI_01559. MetaNetX MNXR97474.
- ATP [cytosol] + Gly asn L [extracellular space] + H2O [cytosol] => ADP [cytosol] + Gly asn L [cytosol] + H+ [cytosol] + Phosphate [cytosol]. Dipeptide transport via ABC system  gly asn, encoded by GCOGNHGI_00220 and GCOGNHGI_00221 and GCOGNHGI_00222 and GCOGNHGI_01559. MetaNetX MNXR97479.
- 5'-deoxyribose [cytosol] => 5'-deoxyribose [extracellular space]. 5-Deoxy-D-ribose transport by diffusion, no gene assigned.
- H+ [extracellular space] + D-Serine [extracellular space] => H+ [cytosol] + D-Serine [cytosol]. D-serine transport via proton symport, encoded by GCOGNHGI_01135. MetaNetX MNXR97798.
- ATP [cytosol] + Ethanesulfonate [extracellular space] + H2O [cytosol] => ADP [cytosol] + Ethanesulfonate [cytosol] + H+ [cytosol] + Phosphate [cytosol]. Ethanesulfonate transport via ABC system, encoded by GCOGNHGI_00333. MetaNetX MNXR97977.
- ATP [cytosol] + Fe2+ [extracellular space] + H2O [cytosol] => ADP [cytosol] + Fe2+ [cytosol] + H+ [cytosol] + Phosphate [cytosol]. Iron (II) transport via ABC system, encoded by GCOGNHGI_01725. MetaNetX MNXR99504.
- ATP [cytosol] + Iron (Fe3+) [extracellular space] + H2O [cytosol] => ADP [cytosol] + Iron (Fe3+) [cytosol] + H+ [cytosol] + Phosphate [cytosol]. Iron (III) transport via ABC system (EC 3.6.3.30), encoded by GCOGNHGI_00793 or GCOGNHGI_01266. Rhea 12332, 12333; MetaNetX MNXR99525.
- Iron (Fe3+) [extracellular space] <=> Iron (Fe3+) [cytosol]. Ferric iron uptake, plasma membrane, encoded by GCOGNHGI_01145. Rhea 34971, 34972; MetaNetX MNXR99522.
- D-Fructose [extracellular space] + Phosphoenolpyruvate [cytosol] => D-Fructose 1-phosphate [cytosol] + Pyruvate [cytosol]. D-fructose transport via PEP:Pyr PTS, encoded by GCOGNHGI_01216. MetaNetX MNXR99661.
- D-Glucosamine [extracellular space] + Phosphoenolpyruvate [cytosol] => D-Glucosamine 6-phosphate [cytosol] + Pyruvate [cytosol]. D-glucosamine transport via PEP:Pyr PTS, encoded by GCOGNHGI_01216. MetaNetX MNXR100034.
- D-Glucose [extracellular space] + Phosphoenolpyruvate [cytosol] => D-Glucose 6-phosphate [cytosol] + Pyruvate [cytosol]. D-glucose transport via PEP:Pyr PTS, encoded by GCOGNHGI_01216. MetaNetX MNXR100237.
- ATP [cytosol] + L-Glutamine [extracellular space] + H2O [cytosol] => ADP [cytosol] + L-Glutamine [cytosol] + H+ [cytosol] + Phosphate [cytosol]. L-glutamine transport via ABC system (EC 3.6.3.21), encoded by GCOGNHGI_01541 or (GCOGNHGI_01671 and GCOGNHGI_01672 and GCOGNHGI_01674) or (GCOGNHGI_01579 and GCOGNHGI_01580 and GCOGNHGI_01582 and GCOGNHGI_01670). Rhea 29895, 29896; MetaNetX MNXR100258.
- ATP [cytosol] + Beta-1,3/1,4-glucan (Barley, n=6, Glc beta1->3,4 Glc) [extracellular space] + H2O [cytosol] => ADP [cytosol] + Beta-1,3/1,4-glucan (Barley, n=6, Glc beta1->3,4 Glc) [cytosol] + H+ [cytosol] + Phosphate [cytosol]. Glucan transport via ATP transporter, no gene assigned. MetaNetX MNXR100279.
- ATP [cytosol] + Beta-1,3/1,4-glucan (Barley, n=4, Glc beta1->3,4 Glc) [extracellular space] + H2O [cytosol] => ADP [cytosol] + Beta-1,3/1,4-glucan (Barley, n=4, Glc beta1->3,4 Glc) [cytosol] + H+ [cytosol] + Phosphate [cytosol]. Glucan transport via ATP transporter, no gene assigned. MetaNetX MNXR100280.
- Hydrogen sulfide [cytosol] <=> Hydrogen sulfide [extracellular space]. H2s transport (diffusion), spontaneous (no gene). MetaNetX MNXR100494.
- H+ [extracellular space] + L-Histidine [extracellular space] => H+ [cytosol] + L-Histidine [cytosol]. L histidine reversible transport via proton symport, encoded by GCOGNHGI_00523. Rhea 37047, 37048; MetaNetX MNXR100645.
- 4-Amino-5-hydroxymethyl-2-methylpyrimidine [extracellular space] + ATP [cytosol] + H2O [cytosol] => 4-Amino-5-hydroxymethyl-2-methylpyrimidine [cytosol] + ADP [cytosol] + H+ [cytosol] + Phosphate [cytosol]. Hydroxymethl pyrimidine phosphate ABC transport, no gene assigned.
- ATP [cytosol] + H2O [cytosol] + L-Isoleucine [extracellular space] => ADP [cytosol] + H+ [cytosol] + L-Isoleucine [cytosol] + Phosphate [cytosol]. L-isoleucine transport via ABC system, encoded by GCOGNHGI_01510 and GCOGNHGI_01511 and GCOGNHGI_01512 and GCOGNHGI_01513 and GCOGNHGI_01514. Rhea 29819, 29820; MetaNetX MNXR100821.
- H+ [extracellular space] + L-Isoleucine [extracellular space] => H+ [cytosol] + L-Isoleucine [cytosol]. L isoleucine reversible transport via proton symport, encoded by GCOGNHGI_01760 and GCOGNHGI_01761. MetaNetX MNXR100822.
- Myo-Inositol [extracellular space] <=> Myo-Inositol [cytosol]. Myo-Inositol transport (transport mechanism unknown - evidence from biolog data), no gene assigned.
- ATP [cytosol] + H2O [cytosol] + Myo-Inositol [extracellular space] => ADP [cytosol] + H+ [cytosol] + Myo-Inositol [cytosol] + Phosphate [cytosol]. Inositol transport in via ABC transport, encoded by GCOGNHGI_00284. MetaNetX MNXR100846.
- H+ [extracellular space] + Inosine [extracellular space] => H+ [cytosol] + Inosine [cytosol]. Inosine transport in via proton symport, encoded by GCOGNHGI_01000. Rhea 29963, 29964; MetaNetX MNXR100850.
- ATP [cytosol] + H2O [cytosol] + Lactose [extracellular space] => ADP [cytosol] + H+ [cytosol] + Lactose [cytosol] + Phosphate [cytosol]. Lactose transport via ABC system (import), encoded by GCOGNHGI_01587 and GCOGNHGI_02052. MetaNetX MNXR101024.
- ATP [cytosol] + H2O [cytosol] + L-Leucine [extracellular space] => ADP [cytosol] + H+ [cytosol] + L-Leucine [cytosol] + Phosphate [cytosol]. L-leucine transport via ABC system, encoded by GCOGNHGI_01510 and GCOGNHGI_01511 and GCOGNHGI_01512 and GCOGNHGI_01513 and GCOGNHGI_01514. Rhea 29807, 29808; MetaNetX MNXR101054.
- L-Leucine [periplasm] + Sodium [periplasm] <=> L-Leucine [cytosol] + Sodium [cytosol]. L-leucine transport in via sodium symport, no gene assigned. Rhea 29263, 29264; MetaNetX MNXR101056.
- H+ [extracellular space] + L-Leucine [extracellular space] => H+ [cytosol] + L-Leucine [cytosol]. L leucine reversible transport via proton symport, encoded by GCOGNHGI_01760 and GCOGNHGI_01761. MetaNetX MNXR101055.
- ATP [cytosol] + H2O [cytosol] + Laminaribiose [extracellular space] => ADP [cytosol] + H+ [cytosol] + Laminaribiose [cytosol] + Phosphate [cytosol]. Laminoribiose transport via ABC-transporter, no gene assigned. MetaNetX MNXR101099.
- ATP [cytosol] + H2O [cytosol] + Maltose [extracellular space] => ADP [cytosol] + H+ [cytosol] + Maltose [cytosol] + Phosphate [cytosol]. Maltose transport via ABC system (EC 3.6.3.19), encoded by GCOGNHGI_01486 or (GCOGNHGI_00467 and GCOGNHGI_00468 and GCOGNHGI_00509) or (GCOGNHGI_01066 and GCOGNHGI_01067 and GCOGNHGI_01068). Rhea 22132, 22133; MetaNetX MNXR101362.
- D-Mannose [extracellular space] + Phosphoenolpyruvate [cytosol] => D-Mannose 6-phosphate [cytosol] + Pyruvate [cytosol]. D-mannose transport via PEP:Pyr PTS, encoded by GCOGNHGI_01216. MetaNetX MNXR101401.
- ATP [cytosol] + H2O [cytosol] + D-Methionine [extracellular space] => ADP [cytosol] + H+ [cytosol] + D-Methionine [cytosol] + Phosphate [cytosol]. D-methionine transport via ABC system, encoded by GCOGNHGI_01541 or (GCOGNHGI_00108 and GCOGNHGI_00110 and GCOGNHGI_01593). Rhea 29767, 29768; MetaNetX MNXR101472.
- ATP [cytosol] + H2O [cytosol] + L methionine R oxide [extracellular space] => ADP [cytosol] + H+ [cytosol] + L methionine R oxide [cytosol] + Phosphate [cytosol]. L methionine R oxide transport via ABC system, encoded by GCOGNHGI_01541 or (GCOGNHGI_00108 and GCOGNHGI_00110 and GCOGNHGI_01593). MetaNetX MNXR101487.
- ATP [cytosol] + H2O [cytosol] + L Methionine S oxide [extracellular space] => ADP [cytosol] + H+ [cytosol] + L Methionine S oxide [cytosol] + Phosphate [cytosol]. L methionine S oxide transport via ABC system, encoded by GCOGNHGI_01541 or (GCOGNHGI_00108 and GCOGNHGI_00110 and GCOGNHGI_01593). MetaNetX MNXR101482.
- ATP [cytosol] + H2O [cytosol] + L-Methionine [extracellular space] => ADP [cytosol] + H+ [cytosol] + L-Methionine [cytosol] + Phosphate [cytosol]. L-methionine transport via ABC system, encoded by GCOGNHGI_01541 or (GCOGNHGI_00108 and GCOGNHGI_00110 and GCOGNHGI_01593). Rhea 29779, 29780; MetaNetX MNXR101489.
- D-Mannitol [extracellular space] + Phosphoenolpyruvate [cytosol] => D-Mannitol 1-phosphate [cytosol] + Pyruvate [cytosol]. Mannitol transport via PEP:Pyr PTS, encoded by GCOGNHGI_01216. MetaNetX MNXR101677.
- ATP [cytosol] + H2O [cytosol] + Methanesulfonate [extracellular space] => ADP [cytosol] + H+ [cytosol] + Methanesulfonate [cytosol] + Phosphate [cytosol]. Methanesulfonate transport via ABC system, encoded by GCOGNHGI_00333. MetaNetX MNXR101741.
- 2 H+ [extracellular space] + Sodium [cytosol] => 2 H+ [cytosol] + Sodium [extracellular space]. Sodium proton antiporter (H:NA is 2), encoded by GCOGNHGI_01165. Rhea 29251, 29252; MetaNetX MNXR101915.
- ATP [cytosol] + H2O [cytosol] + Nickel [extracellular space] => ADP [cytosol] + H+ [cytosol] + Nickel [cytosol] + Phosphate [cytosol]. Nickel transport via ABC system (EC 3.6.3.24), encoded by GCOGNHGI_01556. Rhea 15557, 15558; MetaNetX MNXR101959.
- H+ [periplasm] + Octadecenoate (n-C18:1) [periplasm] => H+ [cytosol] + Octadecenoate (n-C18:1) [cytosol]. Octadecenoate transport via proton symport, no gene assigned. MetaNetX MNXR102143.
- ATP [cytosol] + H2O [cytosol] + Phosphate [extracellular space] => ADP [cytosol] + H+ [cytosol] + 2 Phosphate [cytosol]. Phosphate transport via ABC system (EC 3.6.3.27), encoded by GCOGNHGI_01341. Rhea 24440, 24441; MetaNetX MNXR102870.
- Propanoyl phosphate [extracellular space] <=> Propanoyl phosphate [cytosol]. Propanoyl phosphate transport (transport mechanism unknown - evidence from biolog data), no gene assigned.
- ATP [cytosol] + H2O [cytosol] + Putrescine [extracellular space] => ADP [cytosol] + H+ [cytosol] + Phosphate [cytosol] + Putrescine [cytosol]. Putrescine transport via ABC system (EC 3.6.3.31), encoded by GCOGNHGI_01242. Rhea 29995, 29996; MetaNetX MNXR103338.
- Agmatine [periplasm] + Putrescine [cytosol] <=> Agmatine [cytosol] + Putrescine [periplasm]. Agmatine/putrescine antiporter (periplasm), encoded by GCOGNHGI_01128. MetaNetX MNXR95553.
- H+ [extracellular space] + Raffinose [extracellular space] => H+ [cytosol] + Raffinose [cytosol]. Raffinose transport in via proton symport, no gene assigned. MetaNetX MNXR103416.
- H+ [extracellular space] + Riboflavin C17H20N4O6 [extracellular space] => H+ [cytosol] + Riboflavin C17H20N4O6 [cytosol]. Riboflavin transport in via proton symport, no gene assigned. MetaNetX MNXR104030.
- L-Rhamnose [extracellular space] <=> L-Rhamnose [cytosol]. L-Rhamnose transport (transport mechanism unknown - evidence from biolog data), no gene assigned.
- ATP [cytosol] + H2O [cytosol] + L-Rhamnose [extracellular space] => ADP [cytosol] + H+ [cytosol] + Phosphate [cytosol] + L-Rhamnose [cytosol]. L-rhamnose transport (ATP-dependent), encoded by GCOGNHGI_01559. MetaNetX MNXR104040.
- H+ [extracellular space] + L-Serine [extracellular space] => H+ [cytosol] + L-Serine [cytosol]. L serine reversible transport via proton symport, encoded by GCOGNHGI_01135. Rhea 28887, 28888; MetaNetX MNXR104352.
- Sulfur [extracellular space] <=> Sulfur [cytosol]. Sulfur diffusion, spontaneous (no gene). MetaNetX MNXR138845.
- Succinate [cytosol] + L-tartrate [extracellular space] <=> Succinate [extracellular space] + L-tartrate [cytosol]. Tartrate/succinate antiporter, no gene assigned. Rhea 29259, 29260; MetaNetX MNXR104723.
- Phosphoenolpyruvate [cytosol] + Trehalose [extracellular space] => Pyruvate [cytosol] + Alpha,alpha'-Trehalose 6-phosphate [cytosol]. Trehalose transport via PEP:Pyr PTS (EC 2.7.1.69), encoded by GCOGNHGI_01216. MetaNetX MNXR104931.
- ATP [cytosol] + H2O [cytosol] + L-Valine [extracellular space] => ADP [cytosol] + H+ [cytosol] + Phosphate [cytosol] + L-Valine [cytosol]. L-valine transport via ABC system, encoded by GCOGNHGI_01510 and GCOGNHGI_01511 and GCOGNHGI_01512 and GCOGNHGI_01513 and GCOGNHGI_01514. Rhea 29803, 29804; MetaNetX MNXR105187.
- H+ [extracellular space] + L-Valine [extracellular space] => H+ [cytosol] + L-Valine [cytosol]. L valine reversible transport via proton symport, encoded by GCOGNHGI_01760 and GCOGNHGI_01761. MetaNetX MNXR105188.
- H+ [extracellular space] + Xanthine [extracellular space] => H+ [cytosol] + Xanthine [cytosol]. Xanthine transport in via proton symport, encoded by GCOGNHGI_00859. Rhea 29663, 29664; MetaNetX MNXR105227.
- ATP [cytosol] + H2O [cytosol] + Xylotriose [extracellular space] => ADP [cytosol] + H+ [cytosol] + Phosphate [cytosol] + Xylotriose [cytosol]. Xylotriose ABC transport, no gene assigned. MetaNetX MNXR105250.
- ATP [cytosol] + H2O [cytosol] + Xylan (4 backbone units, 1 glcur side chain) [extracellular space] => ADP [cytosol] + H+ [cytosol] + Phosphate [cytosol] + Xylan (4 backbone units, 1 glcur side chain) [cytosol]. Oligo-xylan ABC transport, encoded by GCOGNHGI_01559. MetaNetX MNXR105251.
- ATP [cytosol] + H2O [cytosol] + Xylobiose [extracellular space] => ADP [cytosol] + H+ [cytosol] + Phosphate [cytosol] + Xylobiose [cytosol]. Xylobiose ABC transport, no gene assigned. MetaNetX MNXR105252.
- ATP [cytosol] + H2O [cytosol] + D-Xylose [extracellular space] => ADP [cytosol] + H+ [cytosol] + Phosphate [cytosol] + D-Xylose [cytosol]. D-xylose transport via ABC system, encoded by GCOGNHGI_01559. Rhea 29899, 29900; MetaNetX MNXR105268.
- H+ [extracellular space] + D-Xylose [extracellular space] => H+ [cytosol] + D-Xylose [cytosol]. D-xylose transport in via proton symport, encoded by GCOGNHGI_00440. Rhea 28959, 28960; MetaNetX MNXR105271.
- R Acetoin [extracellular space] + ATP [cytosol] + H2O [cytosol] => R Acetoin [cytosol] + ADP [cytosol] + H+ [cytosol] + Phosphate [cytosol]. Acetoin transport via ABC system, encoded by GCOGNHGI_00027 and GCOGNHGI_01600 and GCOGNHGI_01602. MetaNetX MNXR95424.
- R Acetoin [cytosol] + ATP [cytosol] + H2O [cytosol] => R Acetoin [extracellular space] + ADP [cytosol] + H+ [cytosol] + Phosphate [cytosol]. Acetoin efflux  via ABC system, encoded by GCOGNHGI_00027 and GCOGNHGI_01600 and GCOGNHGI_01602. MetaNetX MNXR95425.
- ATP [cytosol] + Choline [extracellular space] + H2O [cytosol] => ADP [cytosol] + Choline [cytosol] + H+ [cytosol] + Phosphate [cytosol]. Choline transport via ABC system, encoded by GCOGNHGI_01868. Rhea 38715, 38716; MetaNetX MNXR96691.
- ATP [cytosol] + Choline [cytosol] + H2O [cytosol] => ADP [cytosol] + Choline [extracellular space] + H+ [cytosol] + Phosphate [cytosol]. T00114b, no gene assigned.
- ATP [cytosol] + H2O [cytosol] + Manganese [extracellular space] => ADP [cytosol] + H+ [cytosol] + Manganese [cytosol] + Phosphate [cytosol]. Manganese transport via ABC system (EC 3.6.3.35), encoded by GCOGNHGI_00793 or GCOGNHGI_00882. Rhea 17365, 17366; MetaNetX MNXR101680.
- 2 H+ [extracellular space] + Manganese [cytosol] => 2 H+ [cytosol] + Manganese [extracellular space]. Mn2t, no gene assigned.
- H+ [extracellular space] + Manganese [extracellular space] => H+ [cytosol] + Manganese [cytosol]. Manganese transport in via proton symport, encoded by GCOGNHGI_00499. Rhea 29007, 29008; MetaNetX MNXR101681.
- H+ [extracellular space] + Potassium [extracellular space] + Zinc [cytosol] => H+ [cytosol] + Potassium [cytosol] + Zinc [extracellular space]. Zinc transport out via antiport, encoded by GCOGNHGI_00277. MetaNetX MNXR105279.
- ATP [cytosol] + H2O [cytosol] + Zinc [extracellular space] => ADP [cytosol] + H+ [cytosol] + Phosphate [cytosol] + Zinc [cytosol]. Zinc transport via ABC system (EC 3.6.3.5), encoded by GCOGNHGI_00793 or GCOGNHGI_00881 or (GCOGNHGI_00793 and GCOGNHGI_00883). Rhea 29795, 29796; MetaNetX MNXR105281.